AGORA2 Bacillus cereus Rock4 18: Fatty acid synthesis
Organism: Bacillus cereus Rock4 18
127 reactions and 33 genes.

reaction | equation | compartment | EC | gene rule | PMID
3OAS2M3: 2-methylpropionyl-ACPmalonyl-[acyl-carrier-protein] C-acyltransferase (decarboxylating) | 2-methylpropionyl-ACP,isobutyryl-ACP + H+ + Malonyl-[acyl-carrier protein] -> 4-methyl-3-oxo-pentanoyl-ACP + acyl carrier protein + CO2 | cytosol | 2.3.1.41 | BCERE0024_RS04740 and BCERE0024_RS04735 | -
3OAR4M5: 4-methyl-3-oxo-pentanoyl-ACPNADP+ oxidoreductase | 4-methyl-3-oxo-pentanoyl-ACP + H+ + NADPH <-> 4-methyl-3-hydroxy-pentanoyl-ACP + NADP+ | cytosol | 1.1.1.100 | BCERE0024_RS17730 or BCERE0024_RS00815 or BCERE0024_RS10220 or BCERE0024_RS16065 or BCERE0024_RS08645 or BCERE0024_RS18545 or BCERE0024_RS21520 | -
3OAS3M4: 3-methylbutanoyl-ACPmalonyl-[acyl-carrier-protein] C-acyltransferase (decarboxylating) | 3-methylbutanoyl-ACP,isovaleryl-ACP + H+ + Malonyl-[acyl-carrier protein] -> 5-methyl-3-oxo-hexanoyl-ACP + acyl carrier protein + CO2 | cytosol | 2.3.1.41 | BCERE0024_RS04735 and BCERE0024_RS04740 | -
3OAR5M6: 5-methyl-3-oxo-hexanoyl-ACPNADP+ oxidoreductase | 5-methyl-3-oxo-hexanoyl-ACP + H+ + NADPH <-> 5-methyl-3-hydroxy-hexanoyl-ACP + NADP+ | cytosol | 1.1.1.100 | BCERE0024_RS21520 or BCERE0024_RS18545 or BCERE0024_RS08645 or BCERE0024_RS16065 or BCERE0024_RS10220 or BCERE0024_RS00815 or BCERE0024_RS17730 | -
3HAD5M6: 5-methyl-3-hydroxy-hexanoyl-ACP hydro-lyase | 5-methyl-3-hydroxy-hexanoyl-ACP -> 5-methyl-trans-hex-2-enoyl-ACP + H2O | cytosol | 4.2.1.59 | - | -
EAR5M6x: 5-methyl-trans-hex-2-enoyl-ACPNAD+ oxidoreductase (A-specific) | 5-methyl-trans-hex-2-enoyl-ACP + H+ + NADH -> 5-methyl-hexanoyl-ACP + NAD+ | cytosol | 1.3.1.9 | BCERE0024_RS04525 | -
3OAS5M6: 5-methyl-hexanoyl-ACPmalonyl-[acyl-carrier-protein] C-acyltransferase (decarboxylating) | 5-methyl-hexanoyl-ACP + H+ + Malonyl-[acyl-carrier protein] -> 7-methyl-3-oxo-octanoyl-ACP + acyl carrier protein + CO2 | cytosol | 2.3.1.41 | BCERE0024_RS04740 and BCERE0024_RS04735 | -
3OAR7M8: 7-methyl-3-oxo-octanoyl-ACPNADP+ oxidoreductase | 7-methyl-3-oxo-octanoyl-ACP + H+ + NADPH <-> 7-methyl-3-hydroxy-octanoyl-ACP + NADP+ | cytosol | 1.1.1.100 | BCERE0024_RS10220 or BCERE0024_RS16065 or BCERE0024_RS08645 or BCERE0024_RS18545 or BCERE0024_RS21520 or BCERE0024_RS17730 or BCERE0024_RS00815 | -
3HAD7M8: 7-methyl-3-hydroxy-octanoyl-ACP hydro-lyase | 7-methyl-3-hydroxy-octanoyl-ACP -> 7-methyl-trans-oct-2-enoyl-ACP + H2O | cytosol | 4.2.1.59 | - | -
EAR7M8x: 7-methyl-trans-oct-2-enoyl-ACPNAD+ oxidoreductase (A-specific) | 7-methyl-trans-oct-2-enoyl-ACP + H+ + NADH -> 7-methyl-octanoyl-ACP + NAD+ | cytosol | 1.3.1.9 | BCERE0024_RS04525 | -
3OAS7M8: 7-methyl-octanoyl-ACPmalonyl-[acyl-carrier-protein] C-acyltransferase (decarboxylating) | 7-methyl-octanoyl-ACP + H+ + Malonyl-[acyl-carrier protein] -> 9-methyl-3-oxo-decanoyl-ACP + acyl carrier protein + CO2 | cytosol | 2.3.1.41 | BCERE0024_RS04740 and BCERE0024_RS04735 | -
3OAR9M10: 9-methyl-3-oxo-decanoyl-ACPNADP+ oxidoreductase | 9-methyl-3-oxo-decanoyl-ACP + H+ + NADPH <-> 9-methyl-3-hydroxy-decanoyl-ACP + NADP+ | cytosol | 1.1.1.100 | BCERE0024_RS21520 or BCERE0024_RS18545 or BCERE0024_RS08645 or BCERE0024_RS16065 or BCERE0024_RS10220 or BCERE0024_RS00815 or BCERE0024_RS17730 | -
3HAD9M10: 9-methyl-3-hydroxy-decanoyl-ACP hydro-lyase | 9-methyl-3-hydroxy-decanoyl-ACP -> 9-methyl-trans-dec-2-enoyl-ACP + H2O | cytosol | 4.2.1.59 | - | -
EAR9M10x: 9-methyl-trans-dec-2-enoyl-ACPNAD+ oxidoreductase (A-specific) | 9-methyl-trans-dec-2-enoyl-ACP + H+ + NADH -> 9-methyl-decanoyl-ACP + NAD+ | cytosol | 1.3.1.9 | BCERE0024_RS04525 | -
3OAS9M10: 9-methyl-decanoyl-ACPmalonyl-[acyl-carrier-protein] C-acyltransferase (decarboxylating) | 9-methyl-decanoyl-ACP + H+ + Malonyl-[acyl-carrier protein] -> 11-methyl-3-oxo-dodecanoyl-ACP + acyl carrier protein + CO2 | cytosol | 2.3.1.41 | BCERE0024_RS04740 and BCERE0024_RS04735 | -
3OAR11M12: 11-methyl-3-oxo-dodecanoyl-ACPNADP+ oxidoreductase | 11-methyl-3-oxo-dodecanoyl-ACP + H+ + NADPH <-> 11-methyl-3-hydroxy-dodecanoyl-ACP + NADP+ | cytosol | 1.1.1.100 | BCERE0024_RS17730 or BCERE0024_RS00815 or BCERE0024_RS16065 or BCERE0024_RS10220 or BCERE0024_RS21520 or BCERE0024_RS18545 or BCERE0024_RS08645 | -
3HAD11M12: 11-methyl-3-hydroxy-dodecanoyl-ACP hydro-lyase | 11-methyl-3-hydroxy-dodecanoyl-ACP -> 11-methyl-trans-dodec-2-enoyl-ACP + H2O | cytosol | 4.2.1.59 | - | -
EAR11M12x: 11-methyl-trans-dodec-2-enoyl-ACPNAD+ oxidoreductase (A-specific) | 11-methyl-trans-dodec-2-enoyl-ACP + H+ + NADH -> 11-methyl-dodecanoyl-ACP + NAD+ | cytosol | 1.3.1.9 | BCERE0024_RS04525 | -
3OAS11M12: 11-methyl-dodecanoyl-ACPmalonyl-[acyl-carrier-protein] C-acyltransferase (decarboxylating) | 11-methyl-dodecanoyl-ACP + H+ + Malonyl-[acyl-carrier protein] -> 13-methyl-3-oxo-tetra-decanoyl-ACP + acyl carrier protein + CO2 | cytosol | 2.3.1.41 | BCERE0024_RS04740 and BCERE0024_RS04735 | -
3OAR13M14: 13-methyl-3-oxo-tetra-decanoyl-ACPNADP+ oxidoreductase | 13-methyl-3-oxo-tetra-decanoyl-ACP + H+ + NADPH <-> 13-methyl-3-hydroxy-tetra-decanoyl-ACP + NADP+ | cytosol | 1.1.1.100 | BCERE0024_RS17730 or BCERE0024_RS00815 or BCERE0024_RS16065 or BCERE0024_RS10220 or BCERE0024_RS18545 or BCERE0024_RS21520 or BCERE0024_RS08645 | -
3HAD13M14: 13-methyl-3-hydroxy-tetra-decanoyl-ACP hydro-lyase | 13-methyl-3-hydroxy-tetra-decanoyl-ACP -> 13-methyl-trans-tetra-dec-2-enoyl-ACP + H2O | cytosol | 4.2.1.59 | - | -
EAR13M14x: 13-methyl-trans-tetra-dec-2-enoyl-ACPNAD+ oxidoreductase (A-specific) | 13-methyl-trans-tetra-dec-2-enoyl-ACP + H+ + NADH -> 13-methyl-tetra-decanoyl-ACP + NAD+ | cytosol | 1.3.1.9 | BCERE0024_RS04525 | -
3OAS13M14: 13-methyl-tetra-decanoyl-ACPmalonyl-[acyl-carrier-protein] C-acyltransferase (decarboxylating) | 13-methyl-tetra-decanoyl-ACP + H+ + Malonyl-[acyl-carrier protein] -> 15-methyl-3-oxo-hexa-decanoyl-ACP + acyl carrier protein + CO2 | cytosol | 2.3.1.41 | BCERE0024_RS04740 and BCERE0024_RS04735 | -
3OAR15M16: 15-methyl-3-oxo-hexa-decanoyl-ACPNADP+ oxidoreductase | 15-methyl-3-oxo-hexa-decanoyl-ACP + H+ + NADPH <-> 15-methyl-3-hydroxy-hexa-decanoyl-ACP + NADP+ | cytosol | 1.1.1.100 | BCERE0024_RS08645 or BCERE0024_RS21520 or BCERE0024_RS18545 or BCERE0024_RS10220 or BCERE0024_RS16065 or BCERE0024_RS00815 or BCERE0024_RS17730 | -
3HAD15M16: 15-methyl-3-hydroxy-hexa-decanoyl-ACP hydro-lyase | 15-methyl-3-hydroxy-hexa-decanoyl-ACP -> 15-methyl-trans-hexa-dec-2-enoyl-ACP + H2O | cytosol | 4.2.1.59 | - | -
EAR15M16x: 15-methyl-trans-hexa-dec-2-enoyl-ACPNAD+ oxidoreductase (A-specific) | 15-methyl-trans-hexa-dec-2-enoyl-ACP + H+ + NADH -> 15-methyl-hexa-decanoyl-ACP + NAD+ | cytosol | 1.3.1.9 | BCERE0024_RS04525 | -
3OAS4M3O6: 4-methyl-3-oxo-hexanoyl-ACPmalonyl-[acyl-carrier-protein] C-acyltransferase (decarboxylating) | 2-methylbutanoyl-ACP,2-methylbutyryl-ACP + H+ + Malonyl-[acyl-carrier protein] -> 4-methyl-3-oxo-hexanoyl-ACP + acyl carrier protein + CO2 | cytosol | 2.3.1.41 | BCERE0024_RS04735 and BCERE0024_RS04740 | -
3OAR4M6: 4-methyl-3-oxo-hexanoyl-ACPNADP+ oxidoreductase | 4-methyl-3-oxo-hexanoyl-ACP + H+ + NADPH <-> 4-methyl-3-hydroxy-hexanoyl-ACP + NADP+ | cytosol | 1.1.1.100 | BCERE0024_RS18545 or BCERE0024_RS21520 or BCERE0024_RS08645 or BCERE0024_RS16065 or BCERE0024_RS10220 or BCERE0024_RS00815 or BCERE0024_RS17730 | -
3HAD4M6: 4-methyl-3-hydroxy-hexanoyl-ACP hydro-lyase | 4-methyl-3-hydroxy-hexanoyl-ACP -> 4-methyl-trans-hex-2-enoyl-ACP + H2O | cytosol | 4.2.1.59 | - | -
EAR4M6x: 4-methyl-trans-hex-2-enoyl-ACPNAD+ oxidoreductase (A-specific) | 4-methyl-trans-hex-2-enoyl-ACP + H+ + NADH -> 4-methyl-hexanoyl-ACP + NAD+ | cytosol | 1.3.1.9 | BCERE0024_RS04525 | -
3OAS4M6: 4-methyl-hexanoyl-ACPmalonyl-[acyl-carrier-protein] C-acyltransferase (decarboxylating) | 4-methyl-hexanoyl-ACP + H+ + Malonyl-[acyl-carrier protein] -> 6-methyl-3-oxo-octanoyl-ACP + acyl carrier protein + CO2 | cytosol | 2.3.1.41 | BCERE0024_RS04740 and BCERE0024_RS04735 | -
3OAR6M8: 6-methyl-3-oxo-octanoyl-ACPNADP+ oxidoreductase | 6-methyl-3-oxo-octanoyl-ACP + H+ + NADPH <-> 6-methyl-3-hydroxy-octanoyl-ACP + NADP+ | cytosol | 1.1.1.100 | BCERE0024_RS16065 or BCERE0024_RS10220 or BCERE0024_RS18545 or BCERE0024_RS21520 or BCERE0024_RS08645 or BCERE0024_RS17730 or BCERE0024_RS00815 | -
3HAD6M8: 6-methyl-3-hydroxy-octanoyl-ACP hydro-lyase | 6-methyl-3-hydroxy-octanoyl-ACP -> 6-methyl-trans-oct-2-enoyl-ACP + H2O | cytosol | 4.2.1.59 | - | -
EAR6M8x: 6-methyl-trans-oct-2-enoyl-ACPNAD+ oxidoreductase (A-specific) | 6-methyl-trans-oct-2-enoyl-ACP + H+ + NADH -> 6-methyl-octanoyl-ACP + NAD+ | cytosol | 1.3.1.9 | BCERE0024_RS04525 | -
3OAS6M8: 6-methyl-octanoyl-ACPmalonyl-[acyl-carrier-protein] C-acyltransferase (decarboxylating) | 6-methyl-octanoyl-ACP + H+ + Malonyl-[acyl-carrier protein] -> 8-methyl-3-oxo-decanoyl-ACP + acyl carrier protein + CO2 | cytosol | 2.3.1.41 | BCERE0024_RS04735 and BCERE0024_RS04740 | -
3OAR8M10: 8-methyl-3-oxo-decanoyl-ACPNADP+ oxidoreductase | 8-methyl-3-oxo-decanoyl-ACP + H+ + NADPH <-> 8-methyl-3-hydroxy-decanoyl-ACP + NADP+ | cytosol | 1.1.1.100 | BCERE0024_RS00815 or BCERE0024_RS17730 or BCERE0024_RS08645 or BCERE0024_RS21520 or BCERE0024_RS18545 or BCERE0024_RS10220 or BCERE0024_RS16065 | -
3HAD8M10: 8-methyl-3-hydroxy-decanoyl-ACP hydro-lyase | 8-methyl-3-hydroxy-decanoyl-ACP -> 8-methyl-trans-dec-2-enoyl-ACP + H2O | cytosol | 4.2.1.59 | - | -
EAR8M10x: 8-methyl-trans-dec-2-enoyl-ACPNAD+ oxidoreductase (A-specific) | 8-methyl-trans-dec-2-enoyl-ACP + H+ + NADH -> 8-methyl-decanoyl-ACP + NAD+ | cytosol | 1.3.1.9 | BCERE0024_RS04525 | -
3OAS8M10: 8-methyl-decanoyl-ACPmalonyl-[acyl-carrier-protein] C-acyltransferase (decarboxylating) | 8-methyl-decanoyl-ACP + H+ + Malonyl-[acyl-carrier protein] -> 10-methyl-3-oxo-dodecanoyl-ACP + acyl carrier protein + CO2 | cytosol | 2.3.1.41 | BCERE0024_RS04740 and BCERE0024_RS04735 | -
3OAR10M12: 10-methyl-3-oxo-dodecanoyl-ACPNADP+ oxidoreductase | 10-methyl-3-oxo-dodecanoyl-ACP + H+ + NADPH <-> 10-methyl-3-hydroxy-dodecanoyl-ACP + NADP+ | cytosol | 1.1.1.100 | BCERE0024_RS08645 or BCERE0024_RS21520 or BCERE0024_RS18545 or BCERE0024_RS10220 or BCERE0024_RS16065 or BCERE0024_RS00815 or BCERE0024_RS17730 | -
3HAD10M12: 10-methyl-3-hydroxy-dodecanoyl-ACP hydro-lyase | 10-methyl-3-hydroxy-dodecanoyl-ACP -> 10-methyl-trans-dodec-2-enoyl-ACP + H2O | cytosol | 4.2.1.59 | - | -
EAR10M12x: 10-methyl-trans-dodec-2-enoyl-ACPNAD+ oxidoreductase (A-specific) | 10-methyl-trans-dodec-2-enoyl-ACP + H+ + NADH -> 10-methyl-dodecanoyl-ACP + NAD+ | cytosol | 1.3.1.9 | BCERE0024_RS04525 | -
3OAS10M12: 10-methyl-dodecanoyl-ACPmalonyl-[acyl-carrier-protein] C-acyltransferase (decarboxylating) | 10-methyl-dodecanoyl-ACP + H+ + Malonyl-[acyl-carrier protein] -> 12-methyl-3-oxo-tetra-decanoyl-ACP + acyl carrier protein + CO2 | cytosol | 2.3.1.41 | BCERE0024_RS04740 and BCERE0024_RS04735 | -
3OAR12M14: 12-methyl-3-oxo-tetra-decanoyl-ACPNADP+ oxidoreductase | 12-methyl-3-oxo-tetra-decanoyl-ACP + H+ + NADPH <-> 12-methyl-3-hydroxy-tetra-decanoyl-ACP + NADP+ | cytosol | 1.1.1.100 | BCERE0024_RS17730 or BCERE0024_RS00815 or BCERE0024_RS10220 or BCERE0024_RS16065 or BCERE0024_RS08645 or BCERE0024_RS18545 or BCERE0024_RS21520 | -
3HAD12M14: 12-methyl-3-hydroxy-tetra-decanoyl-ACP hydro-lyase | 12-methyl-3-hydroxy-tetra-decanoyl-ACP -> 12-methyl-trans-tetra-dec-2-enoyl-ACP + H2O | cytosol | 4.2.1.59 | - | -
EAR12M14x: 12-methyl-trans-tetra-dec-2-enoyl-ACPNAD+ oxidoreductase (A-specific) | 12-methyl-trans-tetra-dec-2-enoyl-ACP + H+ + NADH -> 12-methyl-tetra-decanoyl-ACP + NAD+ | cytosol | 1.3.1.9 | BCERE0024_RS04525 | -
3OAS12M14: 12-methyl-tetra-decanoyl-ACPmalonyl-[acyl-carrier-protein] C-acyltransferase (decarboxylating) | 12-methyl-tetra-decanoyl-ACP + H+ + Malonyl-[acyl-carrier protein] -> 14-methyl-3-oxo-hexa-decanoyl-ACP + acyl carrier protein + CO2 | cytosol | 2.3.1.41 | BCERE0024_RS04735 and BCERE0024_RS04740 | -
3OAR14M16: 14-methyl-3-oxo-hexa-decanoyl-ACPNADP+ oxidoreductase | 14-methyl-3-oxo-hexa-decanoyl-ACP + H+ + NADPH <-> 14-methyl-3-hydroxy-hexa-decanoyl-ACP + NADP+ | cytosol | 1.1.1.100 | BCERE0024_RS17730 or BCERE0024_RS00815 or BCERE0024_RS16065 or BCERE0024_RS10220 or BCERE0024_RS18545 or BCERE0024_RS21520 or BCERE0024_RS08645 | -
3HAD14M16: 14-methyl-3-hydroxy-hexa-decanoyl-ACP hydro-lyase | 14-methyl-3-hydroxy-hexa-decanoyl-ACP -> 14-methyl-trans-hexa-dec-2-enoyl-ACP + H2O | cytosol | 4.2.1.59 | - | -
EAR14M16x: 14-methyl-trans-hexa-dec-2-enoyl-ACPNAD+ oxidoreductase (A-specific) | 14-methyl-trans-hexa-dec-2-enoyl-ACP + H+ + NADH -> 14-methyl-hexa-decanoyl-ACP + NAD+ | cytosol | 1.3.1.9 | BCERE0024_RS04525 | -
EAR10M11x: 10-methyl-trans-undec-2-enoyl-ACPNAD+ oxidoreductase (A-specific) | 10-methyl-trans-undec-2-enoyl-ACP + H+ + NADH -> 10-methyl-undecanoyl-ACP + NAD+ | cytosol | 1.3.1.9 | BCERE0024_RS04525 | -
3OAS10M11: 10-methyl-undecanoyl-ACPmalonyl-[acyl-carrier-protein] C-acyltransferase (decarboxylating) | 10-methyl-undecanoyl-ACP + H+ + Malonyl-[acyl-carrier protein] -> 12-methyl-3-oxo-tridecanoyl-ACP + acyl carrier protein + CO2 | cytosol | 2.3.1.41 | BCERE0024_RS04735 and BCERE0024_RS04740 | -
3OAR12M13: 12-methyl-3-oxo-tridecanoyl-ACPNADP+ oxidoreductase | 12-methyl-3-oxo-tridecanoyl-ACP + H+ + NADPH <-> 12-methyl-3-hydroxy-tridecanoyl-ACP + NADP+ | cytosol | 1.1.1.100 | BCERE0024_RS10220 or BCERE0024_RS16065 or BCERE0024_RS08645 or BCERE0024_RS21520 or BCERE0024_RS18545 or BCERE0024_RS17730 or BCERE0024_RS00815 | -
EAR12M13x: 12-methyl-trans-tridec-2-enoyl-ACPNAD+ oxidoreductase (A-specific) | 12-methyl-trans-tridec-2-enoyl-ACP + H+ + NADH -> 12-methyl-tridecanoyl-ACP + NAD+ | cytosol | 1.3.1.9 | BCERE0024_RS04525 | -
3OAS12M13: 12-methyl-tridecanoyl-ACPmalonyl-[acyl-carrier-protein] C-acyltransferase (decarboxylating) | 12-methyl-tridecanoyl-ACP + H+ + Malonyl-[acyl-carrier protein] -> 14-methyl-3-oxo-pentadecanoyl-ACP + acyl carrier protein + CO2 | cytosol | 2.3.1.41 | BCERE0024_RS04735 and BCERE0024_RS04740 | -
3OAR14M15: 14-methyl-3-oxo-pentadecanoyl-ACPNADP+ oxidoreductase | 14-methyl-3-oxo-pentadecanoyl-ACP + H+ + NADPH <-> 14-methyl-3-hydroxy-pentadecanoyl-ACP + NADP+ | cytosol | 1.1.1.100 | BCERE0024_RS17730 or BCERE0024_RS00815 or BCERE0024_RS16065 or BCERE0024_RS10220 or BCERE0024_RS21520 or BCERE0024_RS18545 or BCERE0024_RS08645 | -
EAR14M15x: 14-methyl-trans-pentadec-2-enoyl-ACPNAD+ oxidoreductase (A-specific) | 14-methyl-trans-pentadec-2-enoyl-ACP + H+ + NADH -> 14-methyl-pentadecanoyl-ACP + NAD+ | cytosol | 1.3.1.9 | BCERE0024_RS04525 | -
EAR4M5x: 4-methyl-trans-pent-2-enoyl-ACPNAD+ oxidoreductase (A-specific) | 4-methyl-trans-pent-2-enoyl-ACP + H+ + NADH -> 4-methyl-pentanoyl-ACP + NAD+ | cytosol | 1.3.1.9 | BCERE0024_RS04525 | -
3OAS4M5: 4-methyl-pentanoyl-ACPmalonyl-[acyl-carrier-protein] C-acyltransferase (decarboxylating) | 4-methyl-pentanoyl-ACP + H+ + Malonyl-[acyl-carrier protein] -> 6-methyl-3-oxo-heptanoyl-ACP + acyl carrier protein + CO2 | cytosol | 2.3.1.41 | BCERE0024_RS04740 and BCERE0024_RS04735 | -
3OAR6M7: 6-methyl-3-oxo-heptanoyl-ACPNADP+ oxidoreductase | 6-methyl-3-oxo-heptanoyl-ACP + H+ + NADPH <-> 6-methyl-3-hydroxy-heptanoyl-ACP + NADP+ | cytosol | 1.1.1.100 | BCERE0024_RS00815 or BCERE0024_RS17730 or BCERE0024_RS08645 or BCERE0024_RS21520 or BCERE0024_RS18545 or BCERE0024_RS10220 or BCERE0024_RS16065 | -
EAR6M7x: 6-methyl-trans-hept-2-enoyl-ACPNAD+ oxidoreductase (A-specific) | 6-methyl-trans-hept-2-enoyl-ACP + H+ + NADH -> 6-methyl-heptanoyl-ACP + NAD+ | cytosol | 1.3.1.9 | BCERE0024_RS04525 | -
3OAS6M7: 6-methyl-heptanoyl-ACPmalonyl-[acyl-carrier-protein] C-acyltransferase (decarboxylating) | 6-methyl-heptanoyl-ACP + H+ + Malonyl-[acyl-carrier protein] -> 8-methyl-3-oxo-nonanoyl-ACP + acyl carrier protein + CO2 | cytosol | 2.3.1.41 | BCERE0024_RS04735 and BCERE0024_RS04740 | -
3OAR8M9: 8-methyl-3-oxo-nonanoyl-ACPNADP+ oxidoreductase | 8-methyl-3-oxo-nonanoyl-ACP + H+ + NADPH <-> 8-methyl-3-hydroxy-nonanoyl-ACP + NADP+ | cytosol | 1.1.1.100 | BCERE0024_RS00815 or BCERE0024_RS17730 or BCERE0024_RS08645 or BCERE0024_RS21520 or BCERE0024_RS18545 or BCERE0024_RS10220 or BCERE0024_RS16065 | -
EAR8M9x: 8-methyl-trans-non-2-enoyl-ACPNAD+ oxidoreductase (A-specific) | 8-methyl-trans-non-2-enoyl-ACP + H+ + NADH -> 8-methyl-nonanoyl-ACP + NAD+ | cytosol | 1.3.1.9 | BCERE0024_RS04525 | -
3OAS8M9: 8-methyl-nonanoyl-ACPmalonyl-[acyl-carrier-protein] C-acyltransferase (decarboxylating) | 8-methyl-nonanoyl-ACP + H+ + Malonyl-[acyl-carrier protein] -> 10-methyl-3-oxo-undecanoyl-ACP + acyl carrier protein + CO2 | cytosol | 2.3.1.41 | BCERE0024_RS04740 and BCERE0024_RS04735 | -
3OAR10M11: 10-methyl-3-oxo-undecanoyl-ACPNADP+ oxidoreductase | 10-methyl-3-oxo-undecanoyl-ACP + H+ + NADPH <-> 10-methyl-3-hydroxy-undecanoyl-ACP + NADP+ | cytosol | 1.1.1.100 | BCERE0024_RS17730 or BCERE0024_RS00815 or BCERE0024_RS10220 or BCERE0024_RS16065 or BCERE0024_RS08645 or BCERE0024_RS21520 or BCERE0024_RS18545 | -
ECOAH12: 3-hydroxyacyl-CoA dehydratase (3-hydroxyisobutyryl-CoA) | 2-Methylprop-2-enoyl-CoA + H2O -> (S)-3-Hydroxyisobutyryl-CoA | cytosol | 4.2.1.17 | WP_000914174.1 or WP_000454189.1 or WP_000911299.1 or WP_000776365.1 or BCERE0024_RS20580 or WP_000025016.1 | -
ECOAH1R: 3-hydroxyacyl-CoA ((R)-3-hydroxybutanoyl-CoA) | (R)-3-hydroxybutanoyl-CoA(4-) <-> crotonoyl-CoA(4-) + H2O | cytosol | 4.2.1.55 | BCERE0024_RS04230 or BCERE0024_RS05985 or WP_001067920.1 or WP_000939822.1 | -
ECOAH1: 3-hydroxyacyl-CoA dehydratase (3-hydroxybutanoyl-CoA) | (S)-3-hydroxybutanoyl-CoA(4-) <-> crotonoyl-CoA(4-) + H2O | cytosol | 4.2.1.17 | WP_000914174.1 or WP_000454189.1 or WP_000025016.1 or BCERE0024_RS20580 or WP_000911299.1 or WP_000776365.1 | -
ECOAH9: 2-Methylprop-2-enoyl-CoA (2-Methylbut-2-enoyl-CoA) | 2-methylcrotonoyl-CoA(4-) + H2O <-> (2S,3S)-3-hydroxy-2-methylbutanoyl-CoA(4-) | cytosol | 4.2.1.17 | (BCERE0024_RS20580 or WP_000025016.1 or WP_000911299.1 or WP_000776365.1 or WP_000454189.1 or WP_000914174.1) or BCERE0024_RS23330 | -
HACD9: 3-hydroxyacyl-CoA dehydrogenase (2-Methylacetoacetyl-CoA) | (2S,3S)-3-hydroxy-2-methylbutanoyl-CoA(4-) + NAD+ <-> 2-methylacetoacetyl-CoA(4-) + H+ + NADH | cytosol | 1.1.1.35 | ((WP_000486349.1 or BCERE0024_RS23330) and BCERE0024_RS23330) or (WP_000486349.1 or BCERE0024_RS23330) | -
FACOAL140i: Fatty-Acid- Coenzyme A Ligase (Tetradecanoate) | ATP + CoA + tetradecanoate (n-C14:0) -> AMP + Diphosphate + Tetradecanoyl-CoA (n-C14:0CoA) | cytosol | 6.2.1.3 | BCERE0024_RS15520 or BCERE0024_RS04265 or WP_000414724.1 or WP_001055192.1 or WP_000281985.1 or BCERE0024_RS12755 or BCERE0024_RS05085 or BCERE0024_RS16470 or WP_000980193.1 or BCERE0024_RS20570 | -
FACOAL160i: C160 Fatty Acid Activation | ATP + CoA + Hexadecanoate (n-C16:0) -> AMP + Palmitoyl-CoA (n-C16:0CoA) + Diphosphate | cytosol | 6.2.1.3 | (BCERE0024_RS20570 or WP_000980193.1 or BCERE0024_RS12755 or BCERE0024_RS05085 or WP_000281985.1 or BCERE0024_RS16470 or BCERE0024_RS15520 or WP_001055192.1 or WP_000414724.1 or BCERE0024_RS04265) or BCERE0024_RS27825 | -
FACOAL161: Fatty-Acid- Coenzyme A Ligase (Hexadecenoate) | ATP + CoA + Hexadecenoate (n-C16:1) <-> AMP + Hexadecenoyl-CoA (n-C16:1CoA) + Diphosphate | cytosol | - | BCERE0024_RS04265 or WP_000414724.1 or WP_001055192.1 or BCERE0024_RS15520 or BCERE0024_RS16470 or WP_000281985.1 or BCERE0024_RS05085 or BCERE0024_RS12755 or WP_000980193.1 or BCERE0024_RS20570 | -
FACOAL180i: C180 Fatty Acid Activation | ATP + CoA + octadecanoate (n-C18:0) -> AMP + Diphosphate + Stearoyl-CoA (n-C18:0CoA) | cytosol | 6.2.1.3 | WP_000980193.1 or BCERE0024_RS20570 or BCERE0024_RS04265 or WP_000414724.1 or WP_001055192.1 or BCERE0024_RS15520 or BCERE0024_RS16470 or WP_000281985.1 or BCERE0024_RS05085 or BCERE0024_RS12755 | -
FACOAL181i: C181 Fatty Acid Activation | ATP + CoA + octadecenoate (n-C18:1) -> AMP + Octadecenoyl-CoA (n-C18:1CoA) + Diphosphate | cytosol | 6.2.1.3 | BCERE0024_RS16470 or BCERE0024_RS12755 or BCERE0024_RS05085 or WP_000281985.1 or WP_001055192.1 or WP_000414724.1 or BCERE0024_RS04265 or BCERE0024_RS15520 or BCERE0024_RS20570 or WP_000980193.1 | -
FACOALAI15: fatty-acid--CoA ligase (ANTEISO15) | ATP + CoA + Fatty acid (Anteiso-C15:0) <-> fa4coa,Anteiso-C15:0 CoA Anteisopentadecanoyl-CoA + AMP + Diphosphate | cytosol | 6.2.1.3 | BCERE0024_RS16470 or WP_000281985.1 or BCERE0024_RS12755 or BCERE0024_RS05085 or BCERE0024_RS04265 or WP_000414724.1 or WP_001055192.1 or BCERE0024_RS15520 or BCERE0024_RS20570 or WP_000980193.1 | -
FACOALAI17: fatty-acid--CoA ligase (ANTEISO17) | ATP + CoA + Fatty acid (Anteiso-C17:0) <-> fa12coa,Anteiso-C17:0 CoA Anteisoheptadecanoyl-CoA + AMP + Diphosphate | cytosol | 6.2.1.3 | WP_000980193.1 or BCERE0024_RS20570 or WP_001055192.1 or WP_000414724.1 or BCERE0024_RS04265 or BCERE0024_RS15520 or BCERE0024_RS16470 or BCERE0024_RS12755 or BCERE0024_RS05085 or WP_000281985.1 | -
FACOALI14: fatty-acid--CoA ligase (ISO14) | ATP + CoA + Fatty acid (Iso-C14:0) <-> AMP + fa1coa,Iso-C14:0 CoA Isotetradecanoyl-CoA + Diphosphate | cytosol | 6.2.1.3 | BCERE0024_RS20570 or WP_000980193.1 or WP_000281985.1 or BCERE0024_RS05085 or BCERE0024_RS12755 or BCERE0024_RS16470 or BCERE0024_RS15520 or BCERE0024_RS04265 or WP_001055192.1 or WP_000414724.1 | -
FACOALI15: fatty-acid--CoA ligase (ISO15) | ATP + CoA + Fatty acid (Iso-C15:0) <-> AMP + fa3coa,Iso-C15:0 CoA Isopentadecanoyl-CoA + Diphosphate | cytosol | 6.2.1.3 | WP_000980193.1 or BCERE0024_RS20570 or BCERE0024_RS15520 or WP_001055192.1 or WP_000414724.1 or BCERE0024_RS04265 or BCERE0024_RS05085 or BCERE0024_RS12755 or WP_000281985.1 or BCERE0024_RS16470 | -
FACOALI16: fatty-acid--CoA ligase (ISO16) | ATP + CoA + Fatty acid (iso-C16:0) <-> AMP + fa6coa,Iso-C16:0 CoA Isohexadecanoyl-CoA + Diphosphate | cytosol | 6.2.1.3 | BCERE0024_RS20570 or WP_000980193.1 or BCERE0024_RS16470 or BCERE0024_RS12755 or BCERE0024_RS05085 or WP_000281985.1 or WP_001055192.1 or WP_000414724.1 or BCERE0024_RS04265 or BCERE0024_RS15520 | -
FACOALI17: fatty-acid--CoA ligase (ISO17) | ATP + CoA + Fatty acid (Iso-C17:0) <-> AMP + fa11coa, Iso-C17:0 CoA Isoheptadecanoyl-CoA + Diphosphate | cytosol | 6.2.1.3 | WP_000980193.1 or BCERE0024_RS20570 or BCERE0024_RS15520 or WP_000414724.1 or WP_001055192.1 or BCERE0024_RS04265 or BCERE0024_RS05085 or BCERE0024_RS12755 or WP_000281985.1 or BCERE0024_RS16470 | -
HACD1: 3-hydroxyacyl-CoA dehydrogenase (acetoacetyl-CoA) | Acetoacetyl-CoA + H+ + NADH <-> (S)-3-hydroxybutanoyl-CoA(4-) + NAD+ | cytosol | 1.1.1.35 | (BCERE0024_RS23330 and (BCERE0024_RS23330 or WP_000486349.1)) or (WP_000486349.1 or BCERE0024_RS23330) | -
HACD2: 3-hydroxyacyl-CoA dehydrogenase (3-oxohexanoyl-CoA) | 3-Oxohexanoyl-CoA + H+ + NADH <-> (S)-3-Hydroxyhexanoyl-CoA + NAD+ | cytosol | 1.1.1.35 | ((BCERE0024_RS23330 or WP_000486349.1) and BCERE0024_RS23330) or (WP_000486349.1 or BCERE0024_RS23330) | -
HACD3: 3-hydroxyacyl-CoA dehydrogenase (3-oxooctanoyl-CoA) | 3-Oxooctanoyl-CoA + H+ + NADH <-> (S)-3-Hydroxyoctanoyl-CoA + NAD+ | cytosol | 1.1.1.35 | (BCERE0024_RS23330 and (BCERE0024_RS23330 or WP_000486349.1)) or (BCERE0024_RS23330 or WP_000486349.1) | -
ECOAH3: 3-hydroxyacyl-CoA dehydratase (3-hydroxyoctanoyl-CoA) | (S)-3-Hydroxyoctanoyl-CoA <-> H2O + trans-Oct-2-enoyl-CoA | cytosol | 4.2.1.17 | WP_000776365.1 or WP_000911299.1 or BCERE0024_RS20580 or WP_000025016.1 or WP_000914174.1 or WP_000454189.1 | -
HACD4: 3-hydroxyacyl-CoA dehydrogenase (3-oxodecanoyl-CoA) | 3-Oxodecanoyl-CoA + H+ + NADH <-> (S)-3-Hydroxydecanoyl-CoA + NAD+ | cytosol | 1.1.1.35 | ((BCERE0024_RS23330 or WP_000486349.1) and BCERE0024_RS23330) or (BCERE0024_RS23330 or WP_000486349.1) | -
ECOAH4: 3-hydroxyacyl-CoA dehydratase (3-hydroxydecanoyl-CoA) | (S)-3-Hydroxydecanoyl-CoA <-> trans-Dec-2-enoyl-CoA + H2O | cytosol | 4.2.1.17 | BCERE0024_RS20580 or WP_000025016.1 or WP_000911299.1 or WP_000776365.1 or WP_000914174.1 or WP_000454189.1 | -
HACD5: 3-hydroxyacyl-CoA dehydrogenase (3-oxododecanoyl-CoA) | 3-Oxododecanoyl-CoA + H+ + NADH <-> (S)-3-Hydroxydodecanoyl-CoA + NAD+ | cytosol | 1.1.1.35 | (BCERE0024_RS23330 and (WP_000486349.1 or BCERE0024_RS23330)) or (WP_000486349.1 or BCERE0024_RS23330) | -
ECOAH5: 3-hydroxyacyl-CoA dehydratase (3-hydroxydodecanoyl-CoA) | (S)-3-Hydroxydodecanoyl-CoA <-> trans-Dodec-2-enoyl-CoA + H2O | cytosol | 4.2.1.17 | WP_000914174.1 or WP_000454189.1 or BCERE0024_RS20580 or WP_000025016.1 or WP_000776365.1 or WP_000911299.1 | -
HACD6: 3-hydroxyacyl-CoA dehydrogenase (3-oxotetradecanoyl-CoA) | 3-Oxotetradecanoyl-CoA + H+ + NADH <-> (S)-3-Hydroxytetradecanoyl-CoA + NAD+ | cytosol | 1.1.1.35 | (BCERE0024_RS23330 and (WP_000486349.1 or BCERE0024_RS23330)) or (WP_000486349.1 or BCERE0024_RS23330) | -
ECOAH6: 3-hydroxyacyl-CoA dehydratase (3-hydroxytetradecanoyl-CoA) | (S)-3-Hydroxytetradecanoyl-CoA <-> H2O + trans-Tetradec-2-enoyl-CoA | cytosol | 4.2.1.17 | WP_000914174.1 or WP_000454189.1 or WP_000776365.1 or WP_000911299.1 or BCERE0024_RS20580 or WP_000025016.1 | -
HACD7: 3-hydroxyacyl-CoA dehydrogenase (3-oxohexadecanoyl-CoA) | 3-oxopalmitoyl-CoA(4-) + H+ + NADH <-> (S)-3-Hydroxyhexadecanoyl-CoA + NAD+ | cytosol | 1.1.1.35 | (BCERE0024_RS23330 and (BCERE0024_RS23330 or WP_000486349.1)) or (BCERE0024_RS23330 or WP_000486349.1) | -
ECOAH7: 3-hydroxyacyl-CoA dehydratase (3-hydroxyhexadecanoyl-CoA) | (S)-3-Hydroxyhexadecanoyl-CoA <-> H2O + trans-Hexadec-2-enoyl-CoA | cytosol | 4.2.1.17 | WP_000914174.1 or WP_000454189.1 or BCERE0024_RS20580 or WP_000025016.1 or WP_000776365.1 or WP_000911299.1 | -
HADPCOADH3: 3-hydroxyadipyl-CoA dehydrogenase (NADH) | (3S)-3-Hydroxyadipyl-CoA + NAD+ -> H+ + NADH + 3-Oxoadipyl-CoA | cytosol | 1.1.1.35 | (BCERE0024_RS23330 and (WP_000486349.1 or BCERE0024_RS23330)) or (WP_000486349.1 or BCERE0024_RS23330) | -
KAS14: beta-ketoacyl-ACP synthase | Acetyl-ACP + H+ + Malonyl-[acyl-carrier protein] -> acyl carrier protein + Acetoacetyl-ACP + CO2 | cytosol | 2.3.1.41 | BCERE0024_RS04740 and BCERE0024_RS04735 | -
3OAR40: 3-oxoacyl-[acyl-carrier-protein] reductase (n-C4:0) | Acetoacetyl-ACP + H+ + NADPH <-> (3R)-3-Hydroxyacyl-[acyl-carrier protein] + NADP+ | cytosol | 1.1.1.100 | BCERE0024_RS17730 or BCERE0024_RS00815 or BCERE0024_RS10220 or BCERE0024_RS16065 or BCERE0024_RS08645 or BCERE0024_RS21520 or BCERE0024_RS18545 | -
3HAD40: 3-hydroxyacyl-[acyl-carrier-protein] dehydratase (n-C4:0) | (3R)-3-Hydroxyacyl-[acyl-carrier protein] -> But-2-enoyl-[acyl-carrier protein] + H2O | cytosol | 4.2.1.59 | - | -
EAR40x: enoyl-[acyl-carrier-protein] reductase (NADH) (n-C4:0) | But-2-enoyl-[acyl-carrier protein] + H+ + NADH -> Butyryl-ACP (n-C4:0ACP) + NAD+ | cytosol | 1.3.1.9 | BCERE0024_RS04525 | -
3OAS60: 3-oxoacyl-[acyl-carrier-protein] synthase (n-C6:0) | Butyryl-ACP (n-C4:0ACP) + H+ + Malonyl-[acyl-carrier protein] -> 3-Oxohexanoyl-[acyl-carrier protein] + acyl carrier protein + CO2 | cytosol | 2.3.1.41 | BCERE0024_RS04735 and BCERE0024_RS04740 | -
3OAR60: 3-oxoacyl-[acyl-carrier-protein] reductase (n-C6:0) | 3-Oxohexanoyl-[acyl-carrier protein] + H+ + NADPH <-> (R)-3-Hydroxyhexanoyl-[acyl-carrier protein] + NADP+ | cytosol | 1.1.1.100 | BCERE0024_RS16065 or BCERE0024_RS10220 or BCERE0024_RS21520 or BCERE0024_RS18545 or BCERE0024_RS08645 or BCERE0024_RS17730 or BCERE0024_RS00815 | -
3HAD60: 3-hydroxyacyl-[acyl-carrier-protein] dehydratase (n-C6:0) | (R)-3-Hydroxyhexanoyl-[acyl-carrier protein] -> H2O + trans-Hex-2-enoyl-[acyl-carrier protein] | cytosol | 4.2.1.59 | - | -
EAR60x: enoyl-[acyl-carrier-protein] reductase (NADH) (n-C6:0) | H+ + NADH + trans-Hex-2-enoyl-[acyl-carrier protein] -> Hexanoyl-ACP (n-C6:0ACP) + NAD+ | cytosol | 1.3.1.9 | BCERE0024_RS04525 | -
3OAS80: 3-oxoacyl-[acyl-carrier-protein] synthase (n-C8:0) | H+ + Hexanoyl-ACP (n-C6:0ACP) + Malonyl-[acyl-carrier protein] -> 3-Oxooctanoyl-[acyl-carrier protein] + acyl carrier protein + CO2 | cytosol | 2.3.1.41 | BCERE0024_RS04740 and BCERE0024_RS04735 | -
3OAR80: 3-oxoacyl-[acyl-carrier-protein] reductase (n-C8:0) | 3-Oxooctanoyl-[acyl-carrier protein] + H+ + NADPH <-> (R)-3-Hydroxyoctanoyl-[acyl-carrier protein] + NADP+ | cytosol | 1.1.1.100 | BCERE0024_RS18545 or BCERE0024_RS21520 or BCERE0024_RS08645 or BCERE0024_RS16065 or BCERE0024_RS10220 or BCERE0024_RS00815 or BCERE0024_RS17730 | -
3HAD80: 3-hydroxyacyl-[acyl-carrier-protein] dehydratase (n-C8:0) | (R)-3-Hydroxyoctanoyl-[acyl-carrier protein] -> H2O + trans-Oct-2-enoyl-[acyl-carrier protein] | cytosol | 4.2.1.59 | - | -
EAR80x: enoyl-[acyl-carrier-protein] reductase (NADH) (n-C8:0) | H+ + NADH + trans-Oct-2-enoyl-[acyl-carrier protein] -> NAD+ + Octanoyl-ACP (n-C8:0ACP) | cytosol | 1.3.1.9 | BCERE0024_RS04525 | -
3OAS100: 3-oxoacyl-[acyl-carrier-protein] synthase (n-C10:0) | H+ + Malonyl-[acyl-carrier protein] + Octanoyl-ACP (n-C8:0ACP) -> 3-Oxodecanoyl-[acyl-carrier protein] + acyl carrier protein + CO2 | cytosol | 2.3.1.41 | BCERE0024_RS04735 and BCERE0024_RS04740 | -
3OAR100: 3-oxoacyl-[acyl-carrier-protein] reductase (n-C10:0) | 3-Oxodecanoyl-[acyl-carrier protein] + H+ + NADPH <-> (R)-3-Hydroxydecanoyl-[acyl-carrier protein] + NADP+ | cytosol | 1.1.1.100 | BCERE0024_RS18545 or BCERE0024_RS21520 or BCERE0024_RS08645 or BCERE0024_RS16065 or BCERE0024_RS10220 or BCERE0024_RS00815 or BCERE0024_RS17730 | -
3HAD100: 3-hydroxyacyl-[acyl-carrier-protein] dehydratase (n-C10:0) | (R)-3-Hydroxydecanoyl-[acyl-carrier protein] -> H2O + trans-Dec-2-enoyl-[acyl-carrier protein] | cytosol | 4.2.1.59 | - | -
EAR100x: enoyl-[acyl-carrier-protein] reductase (NADH) (n-C10:0) | H+ + NADH + trans-Dec-2-enoyl-[acyl-carrier protein] -> Decanoyl-ACP (n-C10:0ACP) + NAD+ | cytosol | 1.3.1.9 | BCERE0024_RS04525 | -
3OAS120: 3-oxoacyl-[acyl-carrier-protein] synthase (n-C12:0) | Decanoyl-ACP (n-C10:0ACP) + H+ + Malonyl-[acyl-carrier protein] -> 3-Oxododecanoyl-[acyl-carrier protein] + acyl carrier protein + CO2 | cytosol | 2.3.1.41 | BCERE0024_RS04740 and BCERE0024_RS04735 | -
3OAR120: 3-oxoacyl-[acyl-carrier-protein] reductase (n-C12:0) | 3-Oxododecanoyl-[acyl-carrier protein] + H+ + NADPH <-> (R)-3-Hydroxydodecanoyl-[acyl-carrier protein] + NADP+ | cytosol | 1.1.1.100 | BCERE0024_RS00815 or BCERE0024_RS17730 or BCERE0024_RS08645 or BCERE0024_RS21520 or BCERE0024_RS18545 or BCERE0024_RS10220 or BCERE0024_RS16065 | -
3HAD120: 3-hydroxyacyl-[acyl-carrier-protein] dehydratase (n-C12:0) | (R)-3-Hydroxydodecanoyl-[acyl-carrier protein] -> H2O + trans-Dodec-2-enoyl-[acyl-carrier protein] | cytosol | 4.2.1.59 | - | -
EAR120x: enoyl-[acyl-carrier-protein] reductase (NADH) (n-C12:0) | H+ + NADH + trans-Dodec-2-enoyl-[acyl-carrier protein] -> Dodecanoyl-ACP (n-C12:0ACP) + NAD+ | cytosol | 1.3.1.9 | BCERE0024_RS04525 | -
3OAS140: 3-oxoacyl-[acyl-carrier-protein] synthase (n-C14:0) | Dodecanoyl-ACP (n-C12:0ACP) + H+ + Malonyl-[acyl-carrier protein] -> 3-Oxotetradecanoyl-[acyl-carrier protein] + acyl carrier protein + CO2 | cytosol | 2.3.1.41 | BCERE0024_RS04740 and BCERE0024_RS04735 | -
3OAR140: 3-oxoacyl-[acyl-carrier-protein] reductase (n-C14:0) | 3-Oxotetradecanoyl-[acyl-carrier protein] + H+ + NADPH <-> (R)-3-Hydroxytetradecanoyl-[acyl-carrier protein] + NADP+ | cytosol | 1.1.1.100 | BCERE0024_RS16065 or BCERE0024_RS10220 or BCERE0024_RS18545 or BCERE0024_RS21520 or BCERE0024_RS08645 or BCERE0024_RS17730 or BCERE0024_RS00815 | -
3HAD140: 3-hydroxyacyl-[acyl-carrier-protein] dehydratase (n-C14:0) | (R)-3-Hydroxytetradecanoyl-[acyl-carrier protein] -> H2O + trans-Tetradec-2-enoyl-[acyl-carrier protein] | cytosol | 4.2.1.59 | - | -
EAR140x: enoyl-[acyl-carrier-protein] reductase (NADH) (n-C14:0) | H+ + NADH + trans-Tetradec-2-enoyl-[acyl-carrier protein] -> Myristoyl-ACP (n-C14:0ACP) + NAD+ | cytosol | 1.3.1.9 | BCERE0024_RS04525 | -
3OAS160: 3-oxoacyl-[acyl-carrier-protein] synthase (n-C16:0) | H+ + Malonyl-[acyl-carrier protein] + Myristoyl-ACP (n-C14:0ACP) -> 3-Oxohexadecanoyl-[acyl-carrier protein] + acyl carrier protein + CO2 | cytosol | 2.3.1.41 | BCERE0024_RS04740 and BCERE0024_RS04735 | -
3OAR160: 3-oxoacyl-[acyl-carrier-protein] reductase (n-C16:0) | 3-Oxohexadecanoyl-[acyl-carrier protein] + H+ + NADPH <-> R-3-hydroxypalmitoyl-[acyl-carrier protein] + NADP+ | cytosol | 1.1.1.100 | BCERE0024_RS10220 or BCERE0024_RS16065 or BCERE0024_RS08645 or BCERE0024_RS18545 or BCERE0024_RS21520 or BCERE0024_RS17730 or BCERE0024_RS00815 | -
3HAD160: 3-hydroxyacyl-[acyl-carrier-protein] dehydratase (n-C16:0) | R-3-hydroxypalmitoyl-[acyl-carrier protein] -> H2O + trans-Hexadec-2-enoyl-[acyl-carrier protein] | cytosol | 4.2.1.59 | - | -
EAR160x: enoyl-[acyl-carrier-protein] reductase (NADH) (n-C16:0) | H+ + NADH + trans-Hexadec-2-enoyl-[acyl-carrier protein] -> NAD+ + Palmitoyl-ACP (n-C16:0ACP) | cytosol | 1.3.1.9 | BCERE0024_RS04525 | -
3OAS180: 3-oxoacyl-[acyl-carrier-protein] synthase (n-C18:0) | H+ + Malonyl-[acyl-carrier protein] + Palmitoyl-ACP (n-C16:0ACP) -> 3-Oxooctadecanoyl-[acyl-carrier protein] + acyl carrier protein + CO2 | cytosol | 2.3.1.41 | BCERE0024_RS04735 and BCERE0024_RS04740 | -
3OAR180: 3-oxoacyl-[acyl-carrier-protein] reductase (n-C18:0) | 3-Oxooctadecanoyl-[acyl-carrier protein] + H+ + NADPH <-> (R)-3-Hydroxyoctadecanoyl-[acyl-carrier protein] + NADP+ | cytosol | 1.1.1.100 | BCERE0024_RS21520 or BCERE0024_RS18545 or BCERE0024_RS08645 or BCERE0024_RS16065 or BCERE0024_RS10220 or BCERE0024_RS00815 or BCERE0024_RS17730 | -
3HAD180: 3-hydroxyacyl-[acyl-carrier-protein] dehydratase (n-C18:0) | (R)-3-Hydroxyoctadecanoyl-[acyl-carrier protein] -> H2O + trans-octadec-2-enoyl-[acyl-carrier protein] | cytosol | 4.2.1.59 | - | -
EAR180x: enoyl-[acyl-carrier-protein] reductase (NADH) (n-C18:0) | H+ + NADH + trans-octadec-2-enoyl-[acyl-carrier protein] -> NAD+ + Octadecanoyl-ACP (n-C18:0ACP) | cytosol | 1.3.1.9 | BCERE0024_RS04525 | -

Genes: BCERE0024_RS18545, BCERE0024_RS21520, BCERE0024_RS08645, BCERE0024_RS16065, BCERE0024_RS10220, BCERE0024_RS00815, BCERE0024_RS17730, BCERE0024_RS04735, BCERE0024_RS04740, BCERE0024_RS04525, WP_000914174.1, WP_000454189.1, WP_000025016.1, BCERE0024_RS20580, WP_000911299.1, WP_000776365.1, BCERE0024_RS04230, BCERE0024_RS05985, WP_001067920.1, WP_000939822.1, BCERE0024_RS23330, BCERE0024_RS15520, BCERE0024_RS04265, WP_000414724.1, WP_001055192.1, WP_000281985.1, BCERE0024_RS12755, BCERE0024_RS05085, BCERE0024_RS16470, WP_000980193.1, BCERE0024_RS20570, BCERE0024_RS27825, WP_000486349.1